Cardiolipin Biosynthesis CL(18:4(6Z,9Z,12Z,15Z)/14:0/18:2(9Z,12Z)/18:0) (SMP0218924)

Organism: Homo sapiens
Category: Metabolite Pathway / Metabolic

Description
Cardiolipin (CL) is an important component of the inner mitochondrial membrane where it constitutes about 20% of the total lipid composition. It is essential for the optimal function of numerous enzymes that are involved in mitochondrial energy metabolism (Wikipedia). Cardiolipin biosynthesis occurs mainly in the mitochondria, but there also exists an alternative synthesis route for CDP-diacylglycerol that takes place in the endoplasmic reticulum. This second route may supplement this pathway. All membrane-localized enzymes are coloured dark green in the image. First, dihydroxyacetone phosphate (or glycerone phosphate) from glycolysis is used by the cytosolic enzyme glycerol-3-phosphate dehydrogenase [NAD(+)] to synthesize sn-glycerol 3-phosphate. Second, the mitochondrial outer membrane enzyme glycerol-3-phosphate acyltransferase esterifies an acyl-group to the sn-1 position of sn-glycerol 3-phosphate to form 1-acyl-sn-glycerol 3-phosphate (lysophosphatidic acid or LPA). Third, the enzyme 1-acyl-sn-glycerol-3-phosphate acyltransferase converts LPA into phosphatidic acid (PA or 1,2-diacyl-sn-glycerol 3-phosphate) by esterifying an acyl-group to the sn-2 position of the glycerol backbone. PA is then transferred to the inner mitochondrial membrane to continue cardiolipin synthesis. Fourth, magnesium-dependent phosphatidate cytidylyltransferase catalyzes the conversion of PA into CDP-diacylglycerol. Fifth, CDP-diacylglycerol--glycerol-3-phosphate 3-phosphatidyltransferase synthesizes phosphatidylglycerophosphate (PGP). Sixth, phosphatidylglycerophosphatase and protein-tyrosine phosphatase dephosphorylates PGP to form phosphatidylglycerol (PG). Last, cardiolipin synthase catalyzes the synthesis of cardiolipin by transferring a phosphatidyl group from a second CDP-diacylglycerol to PG. It requires a divalent metal cation cofactor.

References
PMID 16678169, PMID 21173190, PMID 22409430, PMID 18238778, PMID 16460752, PMID 24549054, PMID 7772607, PMID 14702039, PMID 17974005